One subsystem of . (ModelSEED/MicrobiomeNotebooks), a genome-scale metabolic model of an organism or community that the file does not name: 8 reactions and 7 genes.
The model file names no subsystems; reactions are grouped by the subsystem or pathway that their identifiers have in BiGG, VMH, KEGG or MetaCyc, so a group may be only a fragment of its pathway.

1. hydrogen-peroxide:hydrogen-peroxide oxidoreductase, EC 1.11.1.21, 1.11.1.6
   2 H2O + O2 => 2 H2O2  (cytosol)
   Genes: DMFJNH_25015 or DMFJNH_25280 or DMFJNH_26540 or DMFJNH_25015 or DMFJNH_25280 or DMFJNH_26540

2. 4-hydroxy-2-oxoglutarate glyoxylate-lyase (pyruvate-forming), EC 4.1.3.16, 4.1.3.42
   4-Hydroxy-2-oxoglutarate <=> Pyruvate + Glyoxalate  (cytosol)
   Genes: DMFJNH_20795 and DMFJNH_20795

3. glyoxylate carboxy-lyase (dimerizing; tartronate-semialdehyde-forming), EC 4.1.1.47
   2 Glyoxalate + H+ => CO2 + Tartronate semialdehyde  (cytosol)

4. (R)-Glycerate:NADP+ oxidoreductase, EC 1.1.1.60
   Tartronate semialdehyde + NADPH + H+ => NADP + Glycerate  (cytosol)

5. 10-Formyltetrahydrofolate amidohydrolase, EC 3.5.1.10
   H2O + 10-Formyltetrahydrofolate => Formate + H+ + Tetrahydrofolate  (cytosol)
   Genes: DMFJNH_21635

6. 2-Phosphoglycolate phosphohydrolase, EC 3.1.3.18
   H2O + 2-Phosphoglycolate => Phosphate + Glycolate  (cytosol)
   Genes: DMFJNH_10290 or DMFJNH_14070

7. Glycolate:oxygen 2-oxidoreductase, EC 1.1.3.15
   O2 + Glycolate => H2O2 + Glyoxalate  (cytosol)

8. glycolaldehyde:NAD+ oxidoreductase, EC 1.2.1.21
   H2O + NAD + Glycolaldehyde => NADH + 2 H+ + Glycolate  (cytosol)

Genes: DMFJNH_25015, DMFJNH_25280, DMFJNH_26540, DMFJNH_20795, DMFJNH_21635, DMFJNH_10290, DMFJNH_14070

Subsystem: Glyoxylate and dicarboxylate metabolism